Glutamate metabolism in Homo sapiens
Subsystem of reconA (resendislab/Modeling_Heterogeneity_Cancer_Metabolism_MICOM), a genome-scale metabolic model of Homo sapiens. It holds 5 reactions and 7 genes.

reaction | equation | compartment | EC | gene rule | PMID
L-alanine transaminase | 2-oxoglutarate(2-) + L-alanine <-> pyruvate + L-glutamate(1-) | cytoplasm | 2.6.1.2 | GPT2 [HGNC:18062] or GPT [HGNC:4552] | 11863375
glutamine synthetase | ammonium + ATP(4-) + L-glutamate(1-) -> ADP(3-) + H+ + phosphate + L-glutamine | cytoplasm | 6.3.1.2 | LGSN [HGNC:21016] or GLUL [HGNC:4341] | -
carbamoyl-phosphate synthase (ammonia) (mitochondria | 2 ATP(4-) + hydrogencarbonate + ammonium -> 2 H+ + 2 ADP(3-) + phosphate + carbamoyl phosphate(2-) | mitochondrion | 6.3.4.16 | CPS1 [HGNC:2323] | 10347186, 12853138
glutamate dehydrogenase (NAD) (mitochondrial) | H2O + NAD(1-) + L-glutamate(1-) <-> H+ + 2-oxoglutarate(2-) + NADH(2-) + ammonium | mitochondrion | 1.4.1.3 | GLUD1 [HGNC:4335] or GLUD2 [HGNC:4336] | 12324473, 3368458
glutamate dehydrogenase (NADP), mitochondrial | H2O + NADP(3-) + L-glutamate(1-) <-> H+ + NADPH(4-) + 2-oxoglutarate(2-) + ammonium | mitochondrion | 1.4.1.4 | GLUD1 [HGNC:4335] or GLUD2 [HGNC:4336] | 12324473, 3368458

Genes: GPT2, GPT, CPS1, LGSN, GLUL, GLUD1, GLUD2